Exchange and demand reactions in Methanosarcina acetivorans C2A
Subsystem of M_acetivorans_iMB745 (ankueken/concordant_complexes), a genome-scale metabolic model of Methanosarcina acetivorans C2A. It holds 69 reactions.

Boundary reactions, extracellular, leaves the system: 4-Aminobenzoate; 4-Hydroxyphenylacetate; Acetate; actn-R; ala-L; alac-S; biomass_met; Biotin; Cobinamide; Cob(I)alamin; Cob(I)alamin-HBI; Cadmium; Methane; Methanethiol CH4S; Citrate; CO2; cys-L; Dimethylamine; Dimethyl sulfide; Ethanolamine; Iron (Fe3+); Folate; Formate; Glycolaldehyde; D-Gluconate; glu-L; Glycine; Glycine betaine; Hydrogen; ile-L; Indole 3 acetate C10H8NO2; leu-L; lys-L; Methanol; Methylamine; Nitrogen; Nicotinate; Phenylacetic acid; pnto-R; pro-L; Pyruvate; Riboflavin C17H20N4O6; Sulfate; Thiamin; Trimethylamine; trp-L; Unknown degradation product of cbl1 for adocbl-HBI synthesis; Unknown riboflavin degradation product; val-L; wo4.

Boundary reactions, extracellular, both ways: Calcium; Chloride; Carbon monoxide; Co2+; Copper; Fe2+; H2O; Hydrogen sulfide; H+; Bicarbonate; Potassium; Magnesium; Manganese; Molybdate; Sodium; Ammonium; Nickel; Phosphate; Zinc.